Pathway: Galactose metabolism - Sinorhizobium meliloti 2011
KEGG pathway smel00052
Organism: Sinorhizobium meliloti 2011 (Prokaryotes > Bacteria > Alphaproteobacteria > Sinorhizobium)
Derived from the reference map by orthology, which does not show that the pathway is active here.
Class: Metabolism > Carbohydrate metabolism

## Galactonate degradation, De Ley-Doudoroff pathway, galactonate => glycerate-3P (module M00552, complete in this genome)
(1) D-Galactonate => 2-Dehydro-3-deoxy-D-galactonate. D-Galactonate <=> 2-Dehydro-3-deoxy-D-galactonate + H2O (R03033, EC 4.2.1.6). Catalysed by galactonate dehydratase: dgoA (SM2011_b20510).
(2) 2-Dehydro-3-deoxy-D-galactonate => 2-Dehydro-3-deoxy-6-phospho-D-galactonate. ATP + 2-Dehydro-3-deoxy-D-galactonate <=> ADP + 2-Dehydro-3-deoxy-6-phospho-D-galactonate (R03387, EC 2.7.1.58). Catalysed by 2-dehydro-3-deoxygalactonokinase: dgoK1 (SM2011_c00881).
(3) 2-Dehydro-3-deoxy-6-phospho-D-galactonate => D-Glyceraldehyde 3-phosphate. 2-Dehydro-3-deoxy-6-phospho-D-galactonate <=> Pyruvate + D-Glyceraldehyde 3-phosphate (R01064, EC 4.1.2.21). Catalysed by 2-dehydro-3-deoxyphosphogalactonate aldolase: dgoA (SM2011_c00882).
(4) D-Glyceraldehyde 3-phosphate => 3-Phospho-D-glyceroyl phosphate. D-Glyceraldehyde 3-phosphate + Orthophosphate + NAD+ <=> 3-Phospho-D-glyceroyl phosphate + NADH + H+ (R01061, EC 1.2.1.12). Catalysed by glyceraldehyde 3-phosphate dehydrogenase (phosphorylating): gap (SM2011_c03979).
(5) 3-Phospho-D-glyceroyl phosphate => 3-Phospho-D-glycerate. ATP + 3-Phospho-D-glycerate <=> ADP + 3-Phospho-D-glyceroyl phosphate (R01512, EC 2.7.2.3). Catalysed by phosphoglycerate kinase: pgk (SM2011_c03981).

## Galactose degradation, Leloir pathway, galactose => alpha-D-glucose-1P (module M00632, partly present)
(1) D-Galactose <=> alpha-D-Galactose (R10619, EC 5.1.3.3). Catalysed by aldose 1-epimerase: galM (SM2011_c03798), SM2011_a0077.
(2) alpha-D-Galactose => alpha-D-Galactose 1-phosphate. Reaction R01092. No gene is listed for this step.
(3) alpha-D-Galactose 1-phosphate + UDP-glucose <=> UDP-alpha-D-galactose + D-Glucose 1-phosphate. Reaction R00955. No gene is listed for this step.
(4) UDP-alpha-D-galactose <=> UDP-glucose. UDP-glucose <=> UDP-alpha-D-galactose (R00291, EC 5.1.3.2). Catalysed by UDP-glucose 4-epimerase: exoB (SM2011_b20942), galE (SM2011_c02252), SM2011_c00430.

## Further reactions
  Galactitol => D-Tagatose. Galactitol + NAD+ <=> D-Tagatose + NADH + H+ (R02928, EC 1.1.1.16). Catalysed by galactitol 2-dehydrogenase / sorbitol dehydrogenase: smoS (SM2011_c01500).
  D-Tagatose <=> D-Tagatose 6-phosphate. ATP + D-Tagatose <=> ADP + D-Tagatose 6-phosphate (R02927, EC 2.7.1.101). Catalysed by tagatose kinase: SM2011_b21374.
  D-Tagatose 6-phosphate <=> D-Fructose 6-phosphate (R11623, EC 5.1.3.40). Catalysed by D-tagatose 6-phosphate 4-epimerase: SM2011_b21373.
  D-Galactose => D-Galactono-1,4-lactone. D-Galactose + NAD+ <=> D-Galactono-1,4-lactone + NADH + H+ (R01094, EC 1.1.1.48). Catalysed by D-galactose 1-dehydrogenase: gal (SM2011_c00588); galactose dehydrogenase: fabG2 (SM2011_c00880).
  D-Galactose => D-Galactono-1,4-lactone. D-Galactose + NADP+ <=> D-Galactono-1,4-lactone + NADPH + H+ (R01097, EC 1.1.1.120, 1.1.1.48). Catalysed by D-galactose 1-dehydrogenase: gal; galactose dehydrogenase: fabG2.
  Lactose => alpha-D-Glucose + D-Galactose. Lactose + H2O <=> alpha-D-Glucose + D-Galactose (R01678, EC 3.2.1.23). Catalysed by beta-galactosidase: lacZ1 (SM2011_b21655).
  alpha-D-Glucose <=> alpha-D-Glucose 6-phosphate. ATP + alpha-D-Glucose <=> ADP + alpha-D-Glucose 6-phosphate (R01786, EC 2.7.1.2). Catalysed by glucokinase: glk (SM2011_c02835).
  Galactan => D-Galactose. Galactan + H2O <=> D-Galactose + Galactan (R01105, EC 3.2.1.23). Catalysed by beta-galactosidase: lacZ1; beta-galactosidase: lacZ2 (SM2011_b20966).
  alpha-D-Galactosyl-(1->3)-1D-myo-inositol <=> D-Galactose + myo-Inositol. alpha-D-Galactosyl-(1->3)-1D-myo-inositol + H2O <=> myo-Inositol + D-Galactose (R01194, EC 3.2.1.22). Catalysed by alpha-galactosidase: agaL2 (SM2011_b21643), melA (SM2011_b21648).
  Raffinose => Sucrose. Raffinose + H2O <=> D-Galactose + Sucrose (R01103, EC 3.2.1.22). Catalysed by alpha-galactosidase: agaL2, melA.
  Sucrose => D-Glucose + D-Fructose. Sucrose + H2O <=> D-Fructose + D-Glucose (R00801, EC 3.2.1.20). Catalysed by alpha-glucosidase: aglA (SM2011_c03064), SM2011_c01532.
  Melibiose => D-Galactose + D-Glucose. Melibiose + H2O <=> D-Galactose + D-Glucose (R01101, EC 3.2.1.22). Catalysed by alpha-galactosidase: agaL2, melA.
  Stachyose => D-Galactose + Raffinose. Stachyose + H2O <=> Raffinose + D-Galactose (R03634, EC 3.2.1.22). Catalysed by alpha-galactosidase: agaL2, melA.
  D-Gal alpha 1->6D-Gal alpha 1->6D-Glucose => Melibiose + D-Galactose. D-Gal alpha 1->6D-Gal alpha 1->6D-Glucose + H2O <=> D-Galactose + Melibiose (R05549, EC 3.2.1.22). Catalysed by alpha-galactosidase: agaL2, melA.
  D-Glucose 1-phosphate <=> UDP-glucose. UTP + D-Glucose 1-phosphate <=> Diphosphate + UDP-glucose (R00289, EC 2.7.7.9). Catalysed by UTP--glucose-1-phosphate uridylyltransferase: exoN (SM2011_b20960), exoN2 (SM2011_c04023).
  D-Glucose 1-phosphate <=> alpha-D-Glucose 6-phosphate (R00959, EC 5.4.2.2). Catalysed by phosphoglucomutase: pgm (SM2011_c03925); phosphomannomutase / phosphoglucomutase: manB (SM2011_b21081).
  3-beta-D-Galactosyl-sn-glycerol <=> Glycerol + D-Galactose. 3-beta-D-Galactosyl-sn-glycerol + H2O <=> D-Galactose + Glycerol (R01104, EC 3.2.1.22). Catalysed by alpha-galactosidase: agaL2, melA.
  Epimelibiose <=> D-Mannose + D-Galactose. Epimelibiose + H2O <=> D-Mannose + D-Galactose (R01329, EC 3.2.1.22). Catalysed by alpha-galactosidase: agaL2, melA.
  Melibiitol <=> D-Sorbitol + D-Galactose. Melibiitol + H2O <=> D-Sorbitol + D-Galactose (R02926, EC 3.2.1.22). Catalysed by alpha-galactosidase: agaL2, melA.

## Modules complete in this genome
  Galactonate degradation, De Ley-Doudoroff pathway, galactonate => glycerate-3P (M00552)
